Reactions with no subsystem in an organism or community that the file does not name
Subsystem of AA3 (Toepfer-Lab/C7-maize-syncom), a genome-scale metabolic model of an organism or community that the file does not name. It holds 23 reactions and 13 genes.

1. Aryl alcohol dehydrogenase (AALDH)
   NADH + Phenylacetaldehyde ⇌ NAD+ + Phenylethyl alcohol  (cytosol)
   Genes: WP_079235937.1

2. Arginine deiminase (ARGDI_1)
   L-Arginine + H2O → L-Citrulline + H+ + Ammonia  (cytosol)
   Genes: WP_079237721.1

3. L-asparaginase (ASNN_1)
   L-Asparagine + H2O → L-Aspartate + H+ + Ammonia  (cytosol)
   Genes: WP_079238926.1

4. L-aspartate oxidase (deaminating; oxaloacetate) (ASPO5_2)
   L-Aspartate + H2O + O2 → Hydrogen peroxide + H+ + Ammonia + Oxaloacetate  (cytosol)
   Genes: WP_079236665.1

5. Biomass reaction (Growth)
   0.000223 10-Formyltetrahydrofolate + 0.513689 L-Alanine + 0.000223 S-Adenosyl-L-methionine + 0.295792 L-Arginine + 0.241055 L-Asparagine + 0.241055 L-Aspartate + 54.1248 ATP + 0.005205 Calcium + 0.005205 Chloride + 0.000576 CoA + 0.0001 Co2+ + 0.133508 CTP + 0.000709 Copper + 0.09158 L-Cysteine + 0.026166 DATP + 0.027017 DCTP + 0.027017 DGTP + 0.026166 DTTP + 0.000223 FAD + 0.006715 Fe2+ + 0.007808 Iron (Fe3+) + 0.26316 L-Glutamine + 0.26316 L-Glutamate + 0.612638 Glycine + 0.001 Glycerol teichoic acid n45 unlinked unsubstituted + 0.001 Glycerol teichoic acid n45 unlinked D ala substituted + 0.001 Glycerol teichoic acid n45 unlinked glucose substituted + 0.215096 GTP + 48.6015 H2O + 0.094738 L-Histidine + 0.290529 L-Isoleucine + 0.195193 Potassium + 0.450531 L-Leucine + 5e-05 Lipoteichoic acid n24 linked glucose substituted + 5e-05 Lipoteichoic acid n24 linked N acetyl D glucosamine + 5e-05 Lipoteichoic acid n24 linked D alanine substituted + 5e-05 Lipoteichoic acid n24 linked unsubstituted + 0.343161 L-Lysine + 0.153686 L-Methionine + 0.008675 Magnesium + 0.000223 5,10-Methylenetetrahydrofolate + 0.000691 Manganese + 0.0001 Menaquinol 8 + 0.001831 NAD+ + 0.000447 NADP+ + 0.01 Peptidoglycan subunit of Bacillus subtilis + 0.185265 L-Phenylalanine + 0.221055 L-Proline + 0.000223 Pyridoxal 5'-phosphate + 0.000223 Riboflavin C17H20N4O6 + 0.215792 L-Serine + 0.004338 Sulfate + 0.000223 5,6,7,8-Tetrahydrofolate + 0.000223 Thiamine diphosphate + 0.253687 L-Threonine + 0.056843 L-Tryptophan + 0.137896 L-Tyrosine + 0.144104 UTP + 0.423162 L-Valine + 0.000341 Zinc → 53.95 ADP + 53.95 H+ + 53.9457 Phosphate + 0.773903 Diphosphate  (cytosol)

6. Catalase  periplasm (CATpp)
   2 Hydrogen peroxide → 2 H2O + O2  (periplasm)
   Genes: WP_079238116.1

7. Cytosine deaminase (CSND_1)
   Cytosine + H2O → Ammonia + Uracil  (cytosol)
   Genes: WP_079236829.1

8. Glutamine synthetase (GLNS_1)
   ATP + L-Glutamate + Ammonia → ADP + L-Glutamine + Phosphate  (cytosol)
   Genes: WP_071291904.1

9. Glutaredoxin reductase (GRXR), EC 1.8.4.2
   Glutaredoxin (oxidized) + 2 Reduced glutathione → Glutaredoxin (reduced) + Oxidized glutathione  (cytosol)
   MetaNetX MNXR100431

10. Carboxylic acid dissociation (H2CO3D2)
   H+ + Bicarbonate ⇌ Carbonic acid  (cytosol)
   Genes: none (spontaneous)
   MetaNetX MNXR138494

11. MTAM_1
   5-Formyltetrahydrofolate + H+ ⇌ H2O + 5,10-Methenyltetrahydrofolate  (cytosol)

12. NADH peroxidase (NADHPO), EC 1.11.1.1
   Hydrogen peroxide + H+ + NADH → 2 H2O + NAD+  (cytosol)
   Genes: WP_079239125.1 or (WP_079235786.1 and WP_079236379.1)
   Rhea 18509, 18510; KEGG R00090; MetaNetX MNXR101879

13. Phosphonate hydrogenase (periplasm) (PPTHpp)
   H2O + Phosphonate → Hydrogen + Phosphate  (periplasm)
   Genes: WP_079236004.1
   Rhea 29451, 29452; MetaNetX MNXR103149

14. Thymidine kinase GTPThymidine (TMDK2)
   GTP + Thymidine → DTMP + GDP + H+  (cytosol)
   Genes: WP_079236548.1

15. Aromatic amino acid aminotransferase tyrosine (aratyr1)
   4-Methyl-2-oxopentanoate + L-Tyrosine ⇌ 3-(4-Hydroxyphenyl)pyruvate + L-Leucine  (cytosol)
   Genes: WP_079237575.1

16. Aromatic amino acid aminotransferase tyrosine (aratyr2)
   (S)-3-Methyl-2-oxopentanoate + L-Tyrosine ⇌ 3-(4-Hydroxyphenyl)pyruvate + L-Isoleucine  (cytosol)
   Genes: WP_079237575.1

17. Aromatic amino acid aminotransferase tyrosine (aratyr3)
   Phenylpyruvate + L-Tyrosine ⇌ 3-(4-Hydroxyphenyl)pyruvate + L-Phenylalanine  (cytosol)
   Genes: WP_079237575.1

18. Aromatic amino acid aminotransferase tyrosine (aratyr4)
   Indolepyruvate + L-Tyrosine ⇌ 3-(4-Hydroxyphenyl)pyruvate + L-Tryptophan  (cytosol)
   Genes: WP_079237575.1

19. Aromatic amino acid aminotransferase phenylalanine (araphe3)
   Indolepyruvate + L-Phenylalanine ⇌ Phenylpyruvate + L-Tryptophan  (cytosol)
   Genes: WP_079237575.1

20. Aromatic amino acid aminotransferase phenylalanine (araphe1)
   4-Methyl-2-oxopentanoate + L-Phenylalanine ⇌ L-Leucine + Phenylpyruvate  (cytosol)
   Genes: WP_079237575.1

21. Aromatic amino acid aminotransferase tryptophan (aratry1)
   4-Methyl-2-oxopentanoate + L-Tryptophan ⇌ Indolepyruvate + L-Leucine  (cytosol)
   Genes: WP_079237575.1

22. Aromatic amino acid aminotransferase tryptophan (aratry2)
   (S)-3-Methyl-2-oxopentanoate + L-Tryptophan ⇌ L-Isoleucine + Indolepyruvate  (cytosol)
   Genes: WP_079237575.1

23. Aromatic amino acid aminotransferase phenylalanine (araphe2)
   (S)-3-Methyl-2-oxopentanoate + L-Phenylalanine ⇌ L-Isoleucine + Phenylpyruvate  (cytosol)
   Genes: WP_079237575.1

Genes: WP_079235937.1, WP_079237721.1, WP_079238926.1, WP_079236665.1, WP_079238116.1, WP_079236829.1, WP_071291904.1, WP_079239125.1, WP_079235786.1, WP_079236379.1, WP_079236004.1, WP_079236548.1, WP_079237575.1